2702.151 (emmamglass/Gardnerella_Pangenome): Nitrogen metabolism
Organism: Gardnerella vaginalis
3 reactions and 5 genes.
The model file names no subsystems; reactions are grouped by the subsystem or pathway that their identifiers have in BiGG, VMH, KEGG or MetaCyc, so a group may be only a fragment of its pathway.
Gene identifiers with a prefix, such as gva:HMPREF0424_0917, appear to be sequence matches in KEGG and can belong to other species.

reaction | equation | compartment | EC | gene rule | PMID
rxn01016_c: ATP:carbamate phosphotransferase | Carbamate + ATP <=> ADP + Carbamoylphosphate | cytosol | 2.7.2.2 | gva:HMPREF0424_0917 or haxi:HAALTHF_04080n or gva:HMPREF0424_0918 | -
rxn14028_c: ammonium-hydroxide:NADP+ oxidoreductase | Nitrite + 3 NADH + 4 H+ => NH4OH + H2O + 3 NAD | cytosol | 1.7.1.4 | mah:MEALZ_2286 | -
rxn06874_c: reduced ferredoxin:dinitrogen oxidoreductase (ATP-hydrolysing) | N2 + 16 H2O + 16 ATP + 8 Reducedferredoxin <=> H2 + 16 ADP + 16 Phosphate + 2 NH3 + 6 H+ + 8 Oxidizedferredoxin | cytosol | 1.18.6.1 | mdv:C5Q96_04625 | -

Genes: gva:HMPREF0424_0917, haxi:HAALTHF_04080n, gva:HMPREF0424_0918, mah:MEALZ_2286, mdv:C5Q96_04625